ecModel_batch (SysBioChalmers/EnzymeConstrained_humanModels): Fatty acid desaturation (even-chain)
Organism: Homo sapiens
38 reactions and 5 genes.

reaction | equation | compartment | EC | gene rule | PMID
(arm) | H+ + myristoyl-CoA + NADPH + O2 → pmet_HMR_2281 | cytosol | - | SCD or SCD5 | -
(No1) | pmet_HMR_2281 [cytosol] + 0.00079365 prot_O00767 [extracellular] → (9E)-tetradecenoyl-CoA [cytosol] + 2 H2O [cytosol] + NADP+ [cytosol] | several | - | SCD | -
(No2) | pmet_HMR_2281 [cytosol] + 0.00079365 prot_Q86SK9 [extracellular] → (9E)-tetradecenoyl-CoA [cytosol] + 2 H2O [cytosol] + NADP+ [cytosol] | several | - | SCD5 | -
(arm) | H+ + myristoyl-CoA + NADPH + O2 → pmet_HMR_2282 | cytosol | - | SCD or SCD5 | -
(No1) | 0.00079365 prot_O00767 [extracellular] + pmet_HMR_2282 [cytosol] → (7Z)-tetradecenoyl-CoA [cytosol] + 2 H2O [cytosol] + NADP+ [cytosol] | several | - | SCD | -
(No2) | 0.00079365 prot_Q86SK9 [extracellular] + pmet_HMR_2282 [cytosol] → (7Z)-tetradecenoyl-CoA [cytosol] + 2 H2O [cytosol] + NADP+ [cytosol] | several | - | SCD5 | -
(arm) | H+ + myristoyl-CoA + NADPH + O2 → pmet_HMR_2284 | cytosol | - | SCD or SCD5 | -
(No1) | 0.00079365 prot_O00767 [extracellular] + pmet_HMR_2284 [cytosol] → 5-tetradecenoyl-CoA [cytosol] + 2 H2O [cytosol] + NADP+ [cytosol] | several | - | SCD | -
(No2) | 0.00079365 prot_Q86SK9 [extracellular] + pmet_HMR_2284 [cytosol] → 5-tetradecenoyl-CoA [cytosol] + 2 H2O [cytosol] + NADP+ [cytosol] | several | - | SCD5 | -
(arm) | H+ + NADPH + O2 + palmitoyl-CoA → pmet_HMR_2286 | cytosol | - | SCD or SCD5 | -
(No1) | 0.00079365 prot_O00767 [extracellular] + pmet_HMR_2286 [cytosol] → 2 H2O [cytosol] + NADP+ [cytosol] + palmitoleoyl-CoA [cytosol] | several | - | SCD | -
(No2) | 0.00079365 prot_Q86SK9 [extracellular] + pmet_HMR_2286 [cytosol] → 2 H2O [cytosol] + NADP+ [cytosol] + palmitoleoyl-CoA [cytosol] | several | - | SCD5 | -
(arm) | H+ + NADPH + O2 + palmitoyl-CoA → pmet_HMR_2287 | cytosol | - | SCD or SCD5 | -
(No1) | 0.00079365 prot_O00767 [extracellular] + pmet_HMR_2287 [cytosol] → 7-hexadecenoyl-CoA [cytosol] + 2 H2O [cytosol] + NADP+ [cytosol] | several | - | SCD | -
(No2) | 0.00079365 prot_Q86SK9 [extracellular] + pmet_HMR_2287 [cytosol] → 7-hexadecenoyl-CoA [cytosol] + 2 H2O [cytosol] + NADP+ [cytosol] | several | - | SCD5 | -
(arm) | H+ + NADPH + O2 + stearoyl-CoA → pmet_HMR_2292 | cytosol | - | SCD or SCD5 | -
(No1) | 0.00079365 prot_O00767 [extracellular] + pmet_HMR_2292 [cytosol] → (13Z)-octadecenoyl-CoA [cytosol] + 2 H2O [cytosol] + NADP+ [cytosol] | several | - | SCD | -
(No2) | 0.00079365 prot_Q86SK9 [extracellular] + pmet_HMR_2292 [cytosol] → (13Z)-octadecenoyl-CoA [cytosol] + 2 H2O [cytosol] + NADP+ [cytosol] | several | - | SCD5 | -
(arm) | H+ + NADPH + O2 + stearoyl-CoA → pmet_HMR_2293 | cytosol | - | SCD or SCD5 | -
(No1) | 0.00079365 prot_O00767 [extracellular] + pmet_HMR_2293 [cytosol] → cis-vaccenoyl-CoA [cytosol] + 2 H2O [cytosol] + NADP+ [cytosol] | several | - | SCD | -
(No2) | 0.00079365 prot_Q86SK9 [extracellular] + pmet_HMR_2293 [cytosol] → cis-vaccenoyl-CoA [cytosol] + 2 H2O [cytosol] + NADP+ [cytosol] | several | - | SCD5 | -
(arm) | H+ + NADPH + O2 + stearoyl-CoA → pmet_HMR_2294 | cytosol | - | SCD or SCD5 | -
(No1) | 0.00079365 prot_O00767 [extracellular] + pmet_HMR_2294 [cytosol] → 2 H2O [cytosol] + NADP+ [cytosol] + oleoyl-CoA [cytosol] | several | - | SCD | -
(arm) | H+ + NADPH + O2 + oleoyl-CoA → pmet_HMR_2359 | cytosol | - | FADS2 or FADS1 or FADS3 | -
(No1) | pmet_HMR_2359 [cytosol] + 0.0073409 prot_O95864 [extracellular] → (6Z,9Z)-octadecadienoyl-CoA [cytosol] + 2 H2O [cytosol] + NADP+ [cytosol] | several | - | FADS2 | -
(No2) | pmet_HMR_2359 [cytosol] + 0.00079365 prot_O60427 [extracellular] → (6Z,9Z)-octadecadienoyl-CoA [cytosol] + 2 H2O [cytosol] + NADP+ [cytosol] | several | - | FADS1 | -
(No3) | pmet_HMR_2359 [cytosol] + 0.00079365 prot_Q9Y5Q0 [extracellular] → (6Z,9Z)-octadecadienoyl-CoA [cytosol] + 2 H2O [cytosol] + NADP+ [cytosol] | several | - | FADS3 | -
(No2) | 0.00079365 prot_Q86SK9 [extracellular] + pmet_HMR_2294 [cytosol] → 2 H2O [cytosol] + NADP+ [cytosol] + oleoyl-CoA [cytosol] | several | - | SCD5 | -
(arm) | H+ + NADPH + O2 + stearoyl-CoA → pmet_HMR_2295 | cytosol | - | SCD or SCD5 | -
(No1) | 0.00079365 prot_O00767 [extracellular] + pmet_HMR_2295 [cytosol] → (9E)-octadecenoyl-CoA [cytosol] + 2 H2O [cytosol] + NADP+ [cytosol] | several | - | SCD | -
(No2) | 0.00079365 prot_Q86SK9 [extracellular] + pmet_HMR_2295 [cytosol] → (9E)-octadecenoyl-CoA [cytosol] + 2 H2O [cytosol] + NADP+ [cytosol] | several | - | SCD5 | -
(arm) | H+ + NADPH + O2 + stearoyl-CoA → pmet_HMR_2296 | cytosol | - | SCD or SCD5 | -
(No1) | 0.00079365 prot_O00767 [extracellular] + pmet_HMR_2296 [cytosol] → (7Z)-octadecenoyl-CoA [cytosol] + 2 H2O [cytosol] + NADP+ [cytosol] | several | - | SCD | -
(No2) | 0.00079365 prot_Q86SK9 [extracellular] + pmet_HMR_2296 [cytosol] → (7Z)-octadecenoyl-CoA [cytosol] + 2 H2O [cytosol] + NADP+ [cytosol] | several | - | SCD5 | -
(arm) | (8Z,11Z)-eicosadienoyl-CoA + H+ + NADPH + O2 → pmet_HMR_2365 | cytosol | - | FADS2 or FADS1 or FADS3 | -
(No1) | 0.0073409 prot_O95864 [extracellular] + pmet_HMR_2365 [cytosol] → (5Z,8Z,11Z)-eicosatrienoyl-CoA [cytosol] + 2 H2O [cytosol] + NADP+ [cytosol] | several | - | FADS2 | -
(No2) | 0.00079365 prot_O60427 [extracellular] + pmet_HMR_2365 [cytosol] → (5Z,8Z,11Z)-eicosatrienoyl-CoA [cytosol] + 2 H2O [cytosol] + NADP+ [cytosol] | several | - | FADS1 | -
(No3) | 0.00079365 prot_Q9Y5Q0 [extracellular] + pmet_HMR_2365 [cytosol] → (5Z,8Z,11Z)-eicosatrienoyl-CoA [cytosol] + 2 H2O [cytosol] + NADP+ [cytosol] | several | - | FADS3 | -

Genes: SCD, SCD5, FADS2, FADS1, FADS3